KBase model GCF_001953195.1, a genome-scale metabolic model of Acinetobacter soli: subsystems with one or two reactions
The model file names no subsystems; reactions are grouped by the subsystem or pathway that their identifiers have in BiGG, VMH, KEGG or MetaCyc, so a group may be only a fragment of its pathway.

Biosynthesis of siderophore group nonribosomal peptides
1. Isochorismate pyruvate-hydrolase (rxn02177_c0), EC 3.3.2.1
   H2O + Isochorismate -> Pyruvate + 2,3-Dihydroxy-2,3-dihydrobenzoate  (cytosol)
   Genes: BEN76_RS12215 and BEN76_RS17205

Cysteine Metabolism
1. Sulfate adenyltransferase (rxn09240_c0)
   H2O + ATP + GTP + Sulfate <-> Phosphate + PPi + GDP + H+ + APS  (cytosol)
   Genes: BEN76_RS08355 and BEN76_RS08350
2. O3-acetyl-L-serine:thiosulfate 2-amino-2-carboxyethyltransferase (reducing, L-cysteine-forming) (rxn05733_c0), EC 2.5.1.47, 2.5.1.49
   H2S2O3 + O-Acetyl-L-serine + trdrd -> Acetate + H+ + Sulfite + L-Cysteine + trdox  (cytosol)
   Genes: BEN76_RS04545

glycerol-3-phosphate to cytochrome bo oxidase electron transfer
1. sn-glycerol 3-phosphate:ubiquinone-8 oxidoreductase (rxn08556_c0), EC 1.1.5.3, 1.1.99.5
   Glycerol-3-phosphate + Ubiquinone-8 -> Glycerone-phosphate + Ubiquinol-8  (cytosol)
   Genes: BEN76_RS00805
2. anaerobic glycerol-3-phosphate dehydrogenase (rxn08558_c0), EC 1.1.5.3, 1.1.99.5
   Glycerol-3-phosphate + 2-Demethylmenaquinone 8 -> Glycerone-phosphate + 2-Demethylmenaquinol 8  (cytosol)
   Genes: BEN76_RS00805

superpathway of (Kdo)2-lipid A biosynthesis
1. D-arabinose-5-phosphate aldose-ketose-isomerase (rxn01117_c0), EC 5.3.1.13
   D-Arabinose5-phosphate <-> D-Ribulose5-phosphate  (cytosol)
   Genes: BEN76_RS04205

(aminomethyl)phosphonate degradation
1. diphosphate phosphohydrolase (rxn00001_c0), EC 3.6.1.1
   H2O + PPi -> 2 Phosphate + H+  (cytosol)
   Genes: BEN76_RS14185

Tryptophan metabolism
1. 3-Hydroxy-L-kynurenine hydrolase (rxn01930_c0), EC 3.7.1.3
   H2O + 3-Hydroxy-L-kynurenine -> L-Alanine + H+ + 3-Hydroxyanthranilate  (cytosol)
   Genes: BEN76_RS07465
2. Indole-3-acetamide amidohydrolase (rxn02222_c0), EC 3.5.1.4
   H2O + Indole-3-acetamide -> NH3 + Indoleacetate  (cytosol)
   Genes: BEN76_RS11670 or (BEN76_RS01850 and BEN76_RS03020)

Alternate Carbon Metabolism
1. Tricarballylate oxidase (rxn12500_c0)
   Ubiquinone-8 + tricarballylate <-> cis-Aconitate + Ubiquinol-8  (cytosol)
   Genes: BEN76_RS00895 and BEN76_RS00900

Polycyclic aromatic hydrocarbon degradation
1. 1-hydroxy-2-naphthoate,NADH:oxygen oxidoreductase (2-hydroxylating, decarboxylating) (rxn03906_c0), EC 1.14.13.1, 1.14.13.135
   NADH + O2 + 2 H+ + 1-Hydroxy-2-naphthoate -> H2O + NAD + CO2 + 1,2-Naphthalenediol  (cytosol)
   Genes: BEN76_RS12465 and BEN76_RS06835 and BEN76_RS08710

Inositol phosphate metabolism
1. 1D-myo-Inositol 1-phosphate phosphohydrolase (rxn00881_c0), EC 3.1.3.25
   H2O + Inositol 1-phosphate -> Phosphate + L-Inositol  (cytosol)
   Genes: BEN76_RS11295
2. 1D-myo-Inositol 4-phosphate phosphohydrolase (rxn00882_c0), EC 3.1.3.25
   H2O + Inositol 4-phosphate -> Phosphate + L-Inositol  (cytosol)
   Genes: BEN76_RS11295

Purine and Pyrimidine Biosynthesis
1. dihydroorotic acid (menaquinone-8) (rxn08336_c0), EC 1.3.3.1
   S-Dihydroorotate + Menaquinone 8 -> Orotate + Menaquinol 8  (cytosol)
   Genes: BEN76_RS07335

Methane metabolism
1. D-Fructose-1,6-bisphosphate 1-phosphohydrolase (rxn00549_c0), EC 3.1.3.11
   H2O + D-fructose-1,6-bisphosphate <-> Phosphate + D-fructose-6-phosphate  (cytosol)
   Genes: BEN76_RS01420
2. D-fructose-1,6-bisphosphate D-glyceraldehyde-3-phosphate-lyase (glycerone-phosphate-forming) (rxn00786_c0), EC 4.1.2.13
   D-fructose-1,6-bisphosphate <-> Glycerone-phosphate + Glyceraldehyde3-phosphate  (cytosol)
   Genes: BEN76_RS05685

Cyanoamino acid metabolism
1. (5-Glutamyl)-peptide:amino-acid 5-glutamyltransferase (rxn02791_c0), EC 2.3.2.2
   L-Glutamate + L-3-Cyanoalanine <-> H2O + gamma-Glutamyl-beta-cyanoalanine  (cytosol)
   Genes: BEN76_RS08995

Butirosin and neomycin biosynthesis
1. FMNH2:NAD+ oxidoreductase (rxn03974_c0), EC 1.5.1.-, 1.5.1.29, 1.5.1.39
   NADH + FMN + 2 H+ -> NAD + FMNH2  (cytosol)
   Genes: BEN76_RS12205

catechol degradation to beta-ketoadipate
1. 2,5-Dihydro-5-oxofuran-2-acetate lyase (decyclizing) (rxn02782_c0), EC 5.5.1.1
   Muconolactone <-> H+ + cis,cis-Muconate  (cytosol)
   Genes: BEN76_RS06735
2. 5-oxo-2,5-dihydrofuran-2-acetate delta3-delat2-isomerase (rxn02971_c0), EC 5.3.3.4
   Muconolactone <-> 3-oxoadipate-enol-lactone  (cytosol)
   Genes: BEN76_RS06730

superpathway of phospholipid biosynthesis I (bacteria)
1. acyl-CoA:sn-glycerol-3-phosphate 1-O-acyltransferase (rxn10204_c0), EC 2.3.1.15
   Glycerol-3-phosphate + strcoa -> CoA + 1-octadecanoyl-sn-glycerol 3-phosphate  (cytosol)
   Genes: BEN76_RS11225

Carbon fixation in photosynthetic organisms
1. Sedoheptulose 1,7-bisphosphate D-glyceraldehyde-3-phosphate-lyase (rxn01334_c0), EC 4.1.2.-, 4.1.2.13
   Sedoheptulose 1,7-bisphosphate <-> Glycerone-phosphate + D-Erythrose4-phosphate  (cytosol)
   Genes: BEN76_RS05685
2. D-Fructose 6-phosphate:D-glyceraldehyde-3-phosphate glycolaldehyde transferase (rxn00785_c0), EC 2.2.1.1
   D-fructose-6-phosphate + Glyceraldehyde3-phosphate <-> D-Xylulose5-phosphate + D-Erythrose4-phosphate  (cytosol)
   Genes: BEN76_RS06060 or BEN76_RS00950 or BEN76_RS00945

Peptidoglycan Metabolism
1. Undecaprenyl-diphospho-N-acetylmuramoyl-(N-acetylglucosamine)- (rxn03406_c0), EC 6.3.1.2
   ATP + NH3 + Undecaprenyl-diphospho-N-acetylmuramoyl-(N-acetylglucosamine)-L-alanyl-D-glutamyl-L-lysyl-D-alanyl-D-alanine -> ADP + Phosphate + H+ + Undecaprenyl-diphospho-N-acetylmuramoyl-(N-acetylglucosamine)-L-alanyl-D-glutaminyl-L-lysyl-D-alanyl-D-alanine  (cytosol)
   Genes: BEN76_RS02345 and BEN76_RS02145

Aminobenzoate degradation
1. Acylamide aminohydrolase (rxn03869_c0), EC 3.5.1.4
   H2O + Benzamide -> NH3 + Benzoate  (cytosol)
   Genes: BEN76_RS11670
2. 4-Nitrophenyl phosphate phosphohydrolase (rxn02166_c0), EC 3.1.3.1, 3.1.3.2, 3.1.3.41
   H2O + 4-Nitrophenyl phosphate -> Phosphate + PNP  (cytosol)
   Genes: BEN76_RS15545

Transport, periplasmatic
1. Uridine permease (rxn05199_c0)
   H+ [extracellular space] + Uridine [extracellular space] <-> H+ [cytosol] + Uridine [cytosol]
   Genes: BEN76_RS02655

Galactose metabolism
1. ATP:D-tagatose-6-phosphate 1-phosphotransferase (rxn02314_c0), EC 2.7.1.11, 2.7.1.144, 2.7.1.56
   ATP + D-Tagatose 6-phosphate <-> ADP + H+ + D-Tagatose 1,6-biphosphate  (cytosol)
   Genes: BEN76_RS05870
2. UDPglucose 4-epimerase (rxn00214_c0), EC 5.1.3.2
   UDP-glucose <-> UDP-galactose  (cytosol)
   Genes: BEN76_RS13670 and BEN76_RS09345 and BEN76_RS13605 and BEN76_RS05525

superoxide radicals degradation
1. Superoxide:superoxide oxidoreductase (rxn00206_c0), EC 1.15.1.1
   2 H+ + 2 O2- -> O2 + H2O2  (cytosol)
   Genes: (BEN76_RS06480 and BEN76_RS08360) or BEN76_RS07200

superpathway of chorismate metabolism
1. GTP 7,8-8,9-dihydrolase (rxn00299_c0), EC 3.5.4.16
   H2O + GTP -> Formate + H+ + 7,8-Dihydroneopterin 3'-triphosphate  (cytosol)
   Genes: BEN76_RS02300 or BEN76_RS04930
2. 1,4-dihydroxy-2-naphthoate octaprenyltransferase (rxn08333_c0), EC 2.5.1.74
   1-4-Dihydroxy-2-naphthoate + Farnesylfarnesylgeraniol -> CO2 + PPi + 2-Demethylmenaquinol 8  (cytosol)

TCA cycle VII (acetate-producers)
1. FAD-dependent malate dehydrogenase (rxn08900_c0), EC 1.1.5.4, 1.1.99.16
   L-Malate + Ubiquinone-8 -> Oxaloacetate + Ubiquinol-8  (cytosol)
   Genes: BEN76_RS08600

Dioxin degradation
1. salicylate,NADH:oxygen oxidoreductase (1-hydroxylating, decarboxylating) (rxn00589_c0), EC 1.14.13.1
   NADH + O2 + 2 H+ + SALC -> H2O + NAD + CO2 + Catechol  (cytosol)
   Genes: BEN76_RS12465 and BEN76_RS06835 and BEN76_RS08710

Oxidoreduction of electron transfer metabolites
1. NADH dehydrogenase (ubiquinone-8 & 3.5 protons) (rxn10122_c0), EC 1.6.5.3
   NADH [cytosol] + 4.5 H+ [cytosol] + Ubiquinone-8 [cytosol] <-> NAD [cytosol] + 3.5 H+ [extracellular space] + Ubiquinol-8 [cytosol]
   Genes: BEN76_RS09925 and BEN76_RS09920 and BEN76_RS09890 and BEN76_RS09905 and BEN76_RS09880 and BEN76_RS09910 and BEN76_RS09870 and BEN76_RS09895 and BEN76_RS09865 and BEN76_RS09915 and BEN76_RS09900 and BEN76_RS09885 and BEN76_RS09875

rubber biosynthesis
1. Farnesyl diphosphate:Isopentenyl diphosphate farnesyl cistransferase (rxn03843_c0), EC 2.5.1.-
   Isopentenyldiphosphate + Farnesyldiphosphate -> PPi + H+ + trans,trans,cis-Geranylgeranyl diphosphate  (cytosol)
   Genes: BEN76_RS07075

Alanine and Aspartate Metabolism
1. D-Amino acid dehydrogenase (rxn08291_c0), EC 1.4.99.1
   H2O + FAD + H+ + D-Alanine <-> NH3 + Pyruvate + FADH2  (cytosol)
   Genes: BEN76_RS13745 and BEN76_RS05895

Lipids
1. acyl-CoA dehydrogenase (hexadecanoyl-CoA) (rxn05732_c0)
   NADH + H+ + (2E)-Hexadecenoyl-CoA -> NAD + Palmitoyl-CoA  (cytosol)
   Genes: BEN76_RS04860 and BEN76_RS03715 and BEN76_RS11030 and BEN76_RS05500 and BEN76_RS16465 and BEN76_RS03455 and BEN76_RS16425

ATP biosynthesis
1. F(1)-ATPase (rxn10042_c0), EC 3.6.3.14, 7.1.2.2
   ADP [cytosol] + Phosphate [cytosol] + 4 H+ [extracellular space] <-> H2O [cytosol] + ATP [cytosol] + 3 H+ [cytosol]
   Genes: BEN76_RS13965 and BEN76_RS13960 and BEN76_RS13935 and BEN76_RS13970 and BEN76_RS13955 and BEN76_RS13975

adenosylcobalamin biosynthesis II (aerobic)
1. S-adenosyl-L-methionine:uroporphyrinogen-III C-methyltransferase (rxn05005_c0), EC 2.1.1.107
   S-Adenosyl-L-methionine + UroporphyrinogenIII <-> S-Adenosyl-homocysteine + H+ + Precorrin 1  (cytosol)
   Genes: BEN76_RS00405
2. S-adenosyl-L-methionine:precorrin-1 C-methyltransferase (rxn05006_c0), EC 2.1.1.107
   S-Adenosyl-L-methionine + Precorrin 1 <-> S-Adenosyl-homocysteine + Precorrin 2  (cytosol)
   Genes: BEN76_RS00405

D-Alanine metabolism
1. alanine racemase (rxn00283_c0), EC 5.1.1.1
   L-Alanine <-> D-Alanine  (cytosol)
   Genes: BEN76_RS13750 and BEN76_RS02455
2. D-AlanineD-Alanine ligase (ADP-forming) (rxn00851_c0), EC 6.3.2.4
   ATP + 2 D-Alanine -> ADP + Phosphate + H+ + Ala-Ala  (cytosol)

superpathway of methylglyoxal degradation
1. D-lactate dehydrogenase (rxn08783_c0), EC 1.1.-.-, 1.1.2.4, 1.1.5.-
   D-Lactate + Ubiquinone-8 -> Pyruvate + Ubiquinol-8  (cytosol)
   Genes: BEN76_RS13705

aerobic respiration I (cytochrome c)
1. dihydronicotinamide adenine dinucleotide-coenzyme Q reductase (rxn08975_c0), EC 1.6.5.2, 1.6.5.3, 1.6.5.9
   NADH + H+ + Ubiquinone-8 -> NAD + Ubiquinol-8  (cytosol)
   Genes: BEN76_RS13005
2. fumarate reductase complex (i.e. FRD, involved in anaerobic respiration, repressed in aerobic respiration) (rxn09272_c0), EC 1.3.5.1, 1.3.99.1
   Succinate + Ubiquinone-8 <-> Fumarate + Ubiquinol-8  (cytosol)
   Genes: BEN76_RS00645 or (BEN76_RS00640 and BEN76_RS00635) or (BEN76_RS00645 and BEN76_RS00650)

Synthesis and degradation of ketone bodies
1. (S)-3-hydroxy-3-methylglutaryl-CoA acetoacetate-lyase (acetyl-CoA-forming) (rxn00991_c0), EC 4.1.3.4
   HMG-CoA <-> Acetyl-CoA + Acetoacetate  (cytosol)
   Genes: BEN76_RS05230
2. succinyl-CoA:acetoacetate CoA-transferase (rxn00290_c0), EC 2.8.3.5
   Succinyl-CoA + Acetoacetate <-> Succinate + Acetoacetyl-CoA  (cytosol)
   Genes: BEN76_RS02205 or BEN76_RS02210

acetoin degradation
1. acetyl-CoA:acetoin O-acetyltransferase (rxn09953_c0), EC 2.3.1.190
   NAD + CoA + ACTN <-> NADH + Acetyl-CoA + H+ + Acetaldehyde  (cytosol)
   Genes: BEN76_RS06220 and BEN76_RS06235 and BEN76_RS06225 and BEN76_RS06230

L-methionine salvage from L-homocysteine
1. S-methylmethionine homocysteine transmethylase (rxn08703_c0), EC 2.1.1.10
   Homocysteine + S-Methyl-L-methionine <-> 2 L-Methionine + H+  (cytosol)
   Genes: BEN76_RS17115 and BEN76_RS06865

pyruvate fermentation to hexanol (engineered)
1. trans-2-hexenoyl-CoA  reductase (NAD+) (rxn10010_c0), EC 1.3.1.44
   NADH + H+ + (2E)-Hexenoyl-CoA -> NAD + Hexanoyl-CoA  (cytosol)
   Genes: BEN76_RS04860 and BEN76_RS03715 and BEN76_RS11030 and BEN76_RS05500 and BEN76_RS16465 and BEN76_RS03455 and BEN76_RS16425

pyruvate to cytochrome bo oxidase electron transfer
1. pyruvic (cytochrome b1) dehydrogenase (rxn09167_c0), EC 1.2.2.2, 1.2.5.1
   H2O + Pyruvate + Ubiquinone-8 -> CO2 + Acetate + Ubiquinol-8  (cytosol)
   Genes: BEN76_RS11860

long-chain fatty acid activation
1. acyl-coenzyme A ligase (rxn09449_c0), EC 6.2.1.3
   ATP + CoA + ocdca -> PPi + AMP + H+ + strcoa  (cytosol)
   Genes: BEN76_RS15240 and BEN76_RS16470 and BEN76_RS05260 and BEN76_RS04100 and BEN76_RS16455 and BEN76_RS14170 and BEN76_RS11945
2. acyl-coenzyme A ligase (rxn05736_c0), EC 6.2.1.3
   ATP + CoA + Myristic acid -> PPi + AMP + H+ + Myristoyl-CoA  (cytosol)
   Genes: BEN76_RS15240 and BEN76_RS14170 and BEN76_RS16470 and BEN76_RS05260 and BEN76_RS04100 and BEN76_RS16455 and BEN76_RS11945

L-valine degradation I
1. isobutyryl-CoA dehydrogenase (rxn01924_c0), EC 1.3.8.-
   FADH2 + Methacrylyl-CoA -> FAD + H+ + Isobutyryl-CoA  (cytosol)
   Genes: BEN76_RS06890

Valine, leucine, and isoleucine metabolism
1. 3-Hydroxy-2-methylpropanoate:NAD+ oxidoreductase (rxn01480_c0), EC 1.1.1.31
   NAD + 3-Hydroxyisobutyrate <-> NADH + H+ + 3-Oxo-2-methylpropanoate  (cytosol)
   Genes: (BEN76_RS08965 and BEN76_RS05325 and BEN76_RS03280) or (BEN76_RS14775 and BEN76_RS00110 and BEN76_RS02555 and BEN76_RS16420 and BEN76_RS04700)
2. 3-isopropylmalate dehydrogenase (rxn13022_c0)
   NAD + 2-Isopropylmalate -> NADH + CO2 + 4MOP  (cytosol)

Carbon fixation pathways in prokaryotes
1. Succinate:(acceptor) oxidoreductase (rxn00288_c0), EC 1.3.99.1
   Fumarate + FADH2 -> FAD + Succinate + H+  (cytosol)
   Genes: BEN76_RS00635 or BEN76_RS00640 or (BEN76_RS00645 and BEN76_RS00650)

superpathway of cytosolic glycolysis (plants), pyruvate dehydrogenase and TCA cycle
1. 2-Oxoglutarate dehydrogenase complex (rxn08094_c0), EC 1.2.1.M9, 1.2.4.2, 1.8.1.4
   NAD + CoA + 2-Oxoglutarate <-> NADH + CO2 + Succinyl-CoA  (cytosol)
   Genes: BEN76_RS00655 or BEN76_RS00665 or BEN76_RS00660

Channel-type facilitator
1. potassium transport out via proton antiport (rxn05596_c0), EC 2.A.37.-.-
   H+ [extracellular space] + K+ [cytosol] <-> H+ [cytosol] + K+ [extracellular space]
   Genes: BEN76_RS07160 or BEN76_RS07155

Styrene degradation
1. AMID5 (rxn03839_c0), EC 3.5.1.4
   H2O + Acrylamide -> NH3 + Acrylate  (cytosol)
   Genes: BEN76_RS11670

Nucleotide Metabolism
1. adenylate kinase (Inorganic triphosphate) (rxn10052_c0)
   AMP + Triphosphate <-> ADP + PPi  (cytosol)
   Genes: BEN76_RS08240

superpathway of histidine, purine, and pyrimidine biosynthesis
1. (S)-dihydroorotate:quinone oxidoreductase (rxn08335_c0), EC 1.3.3.1, 1.3.5.2
   S-Dihydroorotate + Ubiquinone-8 -> Orotate + Ubiquinol-8  (cytosol)
   Genes: BEN76_RS07335

Transport, Outer Membrane Porin
1. Potassium uptake (rxn05206_c0), EC 1.A.1.-.-
   K+ [extracellular space] <-> K+ [cytosol]
   Genes: BEN76_RS10305

Respiration
1. Ferredoxin:NADP+ oxidoreductase (rxn05937_c0), EC 1.18.1.2
   NADP + H+ + Reducedferredoxin <-> NADPH + Oxidizedferredoxin  (cytosol)
   Genes: BEN76_RS09850 and BEN76_RS03640

pyruvate fermentation to ethanol II
1. pyruvate carboxy-lyase (acetaldehyde-forming) (rxn00168_c0), EC 4.1.1.1
   Pyruvate + H+ <-> CO2 + Acetaldehyde  (cytosol)
   Genes: BEN76_RS07755

superpathway of purine nucleotides de novo biosynthesis II
1. glycinamide ribonucleotide transformylase (rxn04783_c0), EC 2.1.2.-
   ATP + Formate + GAR -> ADP + Phosphate + H+ + N-Formyl-GAR  (cytosol)
   Genes: BEN76_RS06520

Fatty acid activation
1. fatty-acid--CoA ligase (octadecenoate) (rxn09448_c0)
   ATP + CoA + octadecenoate -> PPi + AMP + Octadecenoyl-CoA  (cytosol)
   Genes: BEN76_RS15240 and BEN76_RS16470 and BEN76_RS04100 and BEN76_RS05260 and BEN76_RS16455 and BEN76_RS14170 and BEN76_RS11945

Fatty acid synthesis
1. b-ketoacyl synthetase (n-C18:1) (rxn10030_c0)
   15 NADPH + Acetyl-CoA + 22 H+ + 8 Malonyl-CoA -> 7 H2O + 15 NADP + 9 CoA + 8 CO2 + octadecenoate  (cytosol)

L-lysine biosynthesis I
1. L-Aspartate-4-semialdehyde hydro-lyase (adding pyruvate and cyclizing) (rxn01644_c0), EC 4.2.1.52
   Pyruvate + L-Aspartate4-semialdehyde -> 2 H2O + H+ + Dihydrodipicolinate  (cytosol)

Threonine and Lysine Metabolism
1. diaminopimelate dehydrogenase (rxn10484_c0)
   NADPH + NH3 + 2 H+ + tetrahydrodipicolinate -> NADP + meso-2,6-Diaminopimelate  (cytosol)

Teichoic acid biosynthesis
1. trans-hexaprenyltranstransferase (rxn03891_c0), EC 2.5.1.-, 2.5.1.30
   Isopentenyldiphosphate + all-trans-Hexaprenyl diphosphate -> PPi + H+ + all-trans-Heptaprenyl diphosphate  (cytosol)

Lipid A-core biosynthesis (E. coli K-12)
1. heptosyltransferase I (LPS core synthesis) (rxn08710_c0), EC 2.4.-.-
   3 H+ + kdo2-lipid a + ADP-L-glycero-D-manno-heptose -> ADP + heptosyl-kdo2-lipidA  (cytosol)
2. heptosyltransferase II (LPS core synthesis) (rxn08711_c0), EC 2.-.-.-
   ADP-L-glycero-D-manno-heptose + heptosyl-kdo2-lipidA -> ADP + heptosyl-heptosyl-kdo2-lipidA  (cytosol)